One subsystem of EMBL GEMs Gracilibacillus timonensis Marseille P2481, a genome-scale metabolic model of Gracilibacillus timonensis Marseille P2481: 4 reactions and 5 genes.
The model file names no subsystems; reactions are grouped by the subsystem or pathway that their identifiers have in BiGG, VMH, KEGG or MetaCyc, so a group may be only a fragment of its pathway.

1. Glutamine synthetase, EC 6.3.1.2
   ATP + L-Glutamate + Ammonium => ADP + L-Glutamine + H+ + Phosphate  (cytosol)
   Genes: WP_066193647.1

2. Glutamate synthase (NADPH), EC 1.4.1.13
   2-Oxoglutarate + L-Glutamine + H+ + NADPH => 2 L-Glutamate + NADP+  (cytosol)
   Genes: WP_066193567.1 and WP_066193569.1

3. Glutamate dehydrogenase  NAD, EC 1.4.1.4
   L-Glutamate + H2O + NAD+ => 2-Oxoglutarate + H+ + NADH + Ammonium  (cytosol)
   Genes: WP_066195127.1

4. Glutamate dehydrogenase (NADP), EC 1.4.1.4
   L-Glutamate + H2O + NADP+ <=> 2-Oxoglutarate + H+ + NADPH + Ammonium  (cytosol)
   Genes: WP_066188642.1 or WP_066195127.1

Subsystem: Glutamate metabolism